One subsystem of BV (cumbof/muODE), a genome-scale metabolic model of an organism or community that the file does not name: 5 reactions and 4 genes.

reaction | equation | compartment | EC | gene rule | PMID
Ethanol:NADP+ oxidoreductase | NADP + Ethanol <=> H+ + NADPH + Acetaldehyde | cytosol | 1.1.1.2 | CP000139_1_1272 or CP000139_1_207 or CP000139_1_3046 or CP000139_1_866 | -
Glycerol:NADP+ oxidoreductase | NADP + Glycerol <=> H+ + NADPH + D-Glyceraldehyde | cytosol | 1.1.1.21 | CP000139_1_1272 or CP000139_1_207 or CP000139_1_3046 or CP000139_1_866 | -
(R)-Mevalonate:NADP+ oxidoreductase | NADPH + Mevaldate => NADP + Mevalonic acid | cytosol | 1.1.1.2 | CP000139_1_1272 or CP000139_1_207 or CP000139_1_3046 or CP000139_1_866 | -
indole-3-ethanol:NADP+ oxidoreductase | NADP + Tryptophol <=> H+ + NADPH + Indoleacetaldehyde | cytosol | 1.1.1.2 | CP000139_1_1272 or CP000139_1_207 or CP000139_1_3046 or CP000139_1_866 | -
6-Hydroxyhexanoate:NADP+ oxidoreductase | NADP + 6-Hydroxyhexanoate <=> H+ + NADPH + 6-Oxohexanoate | cytosol | 1.1.1.2 | CP000139_1_1272 or CP000139_1_207 or CP000139_1_3046 or CP000139_1_866 | -

Subsystem: ethylene glycol biosynthesis (engineered)